# Propanoate metabolism - Brevundimonas sp. DS20
KEGG pathway brd00640
Organism: Brevundimonas sp. DS20 (Prokaryotes > Bacteria > Alphaproteobacteria > Brevundimonas)
Projected from a reference pathway through KEGG orthologs, so not all of it need apply to this organism.
Class: Metabolism > Carbohydrate metabolism

Propanoyl-CoA metabolism, propanoyl-CoA => succinyl-CoA (module M00741, complete in this genome)
Step 1: Propanoyl-CoA => (S)-Methylmalonyl-CoA. ATP + Propanoyl-CoA + HCO3- <=> ADP + Orthophosphate + (S)-Methylmalonyl-CoA (R01859, EC 6.4.1.3). Catalysed by propionyl-CoA carboxylase alpha subunit: JL11_07150; propionyl-CoA carboxylase beta subunit: JL11_07145.
Step 2: (S)-Methylmalonyl-CoA <=> (R)-Methylmalonyl-CoA. (R)-Methylmalonyl-CoA <=> (S)-Methylmalonyl-CoA (R02765, EC 5.1.99.1). Catalysed by methylmalonyl-CoA/ethylmalonyl-CoA epimerase: JL11_07165.
Step 3: (R)-Methylmalonyl-CoA <=> Succinyl-CoA (R00833, EC 5.4.99.2). Catalysed by methylmalonyl-CoA mutase: JL11_07155, JL11_07160.

Further reactions
Propenoyl-CoA <=> 3-Hydroxypropionyl-CoA. 3-Hydroxypropionyl-CoA <=> Propenoyl-CoA + H2O (R03045, EC 4.2.1.17). Catalysed by 3-hydroxyacyl-CoA dehydrogenase / enoyl-CoA hydratase / 3-hydroxybutyryl-CoA epimerase: JL11_01280.
3-Oxopropanoate => Acetyl-CoA. 3-Oxopropanoate + CoA + NAD+ <=> Acetyl-CoA + CO2 + NADH + H+ (R00705, EC 1.2.1.18, 1.2.1.27). Catalysed by malonate-semialdehyde dehydrogenase (acetylating) / methylmalonate-semialdehyde dehydrogenase: JL11_05705.
3-Oxopropanoate => Acetyl-CoA. 3-Oxopropanoate + CoA + NADP+ <=> Acetyl-CoA + CO2 + NADPH + H+ (R00706, EC 1.2.1.18). Catalysed by malonate-semialdehyde dehydrogenase (acetylating) / methylmalonate-semialdehyde dehydrogenase: JL11_05705.
(Z)-But-2-ene-1,2,3-tricarboxylate <=> (2S,3R)-3-Hydroxybutane-1,2,3-tricarboxylate. (2S,3R)-3-Hydroxybutane-1,2,3-tricarboxylate <=> (Z)-But-2-ene-1,2,3-tricarboxylate + H2O (R04425, EC 4.2.1.99). Catalysed by aconitate hydratase A / 2-methylisocitrate dehydratase: JL11_04670.
(2S,3R)-3-Hydroxybutane-1,2,3-tricarboxylate <=> Succinate. (2S,3R)-3-Hydroxybutane-1,2,3-tricarboxylate <=> Pyruvate + Succinate (R00409, EC 4.1.3.30). Catalysed by isocitrate/methylisocitrate lyase: JL11_07295.
Propanoyl-CoA <=> Propionyladenylate. Propionyladenylate + CoA <=> AMP + Propanoyl-CoA (R00926, EC 6.2.1.1). Catalysed by acetyl-CoA synthetase: JL11_11420.
Propionyladenylate <=> Propanoate. ATP + Propanoate <=> Diphosphate + Propionyladenylate (R01354, EC 6.2.1.1). Catalysed by acetyl-CoA synthetase: JL11_11420.
Propanoyl phosphate <=> Propanoyl-CoA. Propanoyl-CoA + Orthophosphate <=> Propanoyl phosphate + CoA (R00921, EC 2.3.1.8). Catalysed by phosphate acetyltransferase: JL11_00325.
Thiamin diphosphate + 2-Oxobutanoate => 2-(alpha-Hydroxypropyl)thiamine diphosphate. 2-Oxobutanoate + Thiamin diphosphate <=> 2-(alpha-Hydroxypropyl)thiamine diphosphate + CO2 (R10996, EC 1.2.4.4). Catalysed by 2-oxoisovalerate dehydrogenase E1 component subunit alpha: JL11_03590; 2-oxoisovalerate dehydrogenase E1 component subunit beta: JL11_03595.
2-(alpha-Hydroxypropyl)thiamine diphosphate + Enzyme N6-(lipoyl)lysine <=> Enzyme N6-(S-propyldihydrolipoyl)lysine + Thiamin diphosphate (R10997, EC 1.2.4.4). Catalysed by 2-oxoisovalerate dehydrogenase E1 component subunit alpha: JL11_03590; 2-oxoisovalerate dehydrogenase E1 component subunit beta: JL11_03595.
Enzyme N6-(S-propyldihydrolipoyl)lysine => Enzyme N6-(dihydrolipoyl)lysine + Propanoyl-CoA. Propanoyl-CoA + Enzyme N6-(dihydrolipoyl)lysine <=> CoA + Enzyme N6-(S-propyldihydrolipoyl)lysine (R10998, EC 2.3.1.168). Catalysed by 2-oxoisovalerate dehydrogenase E2 component (dihydrolipoyl transacylase): JL11_03600.
Enzyme N6-(dihydrolipoyl)lysine => Enzyme N6-(lipoyl)lysine. Enzyme N6-(dihydrolipoyl)lysine + NAD+ <=> Enzyme N6-(lipoyl)lysine + NADH + H+ (R07618, EC 1.8.1.4). Catalysed by dihydrolipoyl dehydrogenase: JL11_03025, JL11_03605, JL11_10760, JL11_12155.
Propanoate <=> Propanoyl phosphate. ATP + Propanoate <=> ADP + Propanoyl phosphate (R01353, EC 2.7.2.1). Catalysed by acetate kinase: JL11_00330.
Acetyl-CoA => Malonyl-CoA. ATP + Acetyl-CoA + HCO3- <=> ADP + Orthophosphate + Malonyl-CoA (R00742, EC 6.4.1.2). Catalysed by acetyl-CoA carboxylase, biotin carboxylase subunit: JL11_08945; acetyl-CoA carboxylase carboxyl transferase subunit alpha: JL11_10280; acetyl-CoA carboxylase carboxyl transferase subunit beta: JL11_01570; acetyl-CoA carboxylase biotin carboxyl carrier protein: JL11_08950.
(S)-Methylmalonate semialdehyde => Propanoyl-CoA. (S)-Methylmalonate semialdehyde + CoA + NAD+ <=> Propanoyl-CoA + CO2 + NADH + H+ (R00935, EC 1.2.1.27). Catalysed by malonate-semialdehyde dehydrogenase (acetylating) / methylmalonate-semialdehyde dehydrogenase: JL11_05705.
Succinate <=> Succinyl-CoA. ATP + Succinate + CoA <=> ADP + Orthophosphate + Succinyl-CoA (R00405, EC 6.2.1.5). Catalysed by succinyl-CoA synthetase alpha subunit: JL11_02530; succinyl-CoA synthetase beta subunit: sucC (JL11_02550).

Modules complete in this genome
Propanoyl-CoA metabolism, propanoyl-CoA => succinyl-CoA (M00741)
